Cardiolipin Biosynthesis CL(14:0/19:0/21:0/24:0) (SMP0201508, PW203201)

Organism: Homo sapiens
Category: Metabolic

Description:
Cardiolipin (CL) is an important component of the inner mitochondrial membrane where it constitutes about 20% of the total lipid composition. It is essential for the optimal function of numerous enzymes that are involved in mitochondrial energy metabolism (Wikipedia). Cardiolipin biosynthesis occurs mainly in the mitochondria, but there also exists an alternative synthesis route for CDP-diacylglycerol that takes place in the endoplasmic reticulum. This second route may supplement this pathway. All membrane-localized enzymes are coloured dark green in the image. First, dihydroxyacetone phosphate (or glycerone phosphate) from glycolysis is used by the cytosolic enzyme glycerol-3-phosphate dehydrogenase [NAD(+)] to synthesize sn-glycerol 3-phosphate. Second, the mitochondrial outer membrane enzyme glycerol-3-phosphate acyltransferase esterifies an acyl-group to the sn-1 position of sn-glycerol 3-phosphate to form 1-acyl-sn-glycerol 3-phosphate (lysophosphatidic acid or LPA). Third, the enzyme 1-acyl-sn-glycerol-3-phosphate acyltransferase converts LPA into phosphatidic acid (PA or 1,2-diacyl-sn-glycerol 3-phosphate) by esterifying an acyl-group to the sn-2 position of the glycerol backbone. PA is then transferred to the inner mitochondrial membrane to continue cardiolipin synthesis. Fourth, magnesium-dependent phosphatidate cytidylyltransferase catalyzes the conversion of PA into CDP-diacylglycerol. Fifth, CDP-diacylglycerol--glycerol-3-phosphate 3-phosphatidyltransferase synthesizes phosphatidylglycerophosphate (PGP). Sixth, phosphatidylglycerophosphatase and protein-tyrosine phosphatase dephosphorylates PGP to form phosphatidylglycerol (PG). Last, cardiolipin synthase catalyzes the synthesis of cardiolipin by transferring a phosphatidyl group from a second CDP-diacylglycerol to PG. It requires a divalent metal cation cofactor.

References:
PMID 16678169, PMID 21173190, PMID 22409430, PMID 16460752, PMID 24549054, PMID 7772607, PMID 14702039, PMID 17974005